(lab-lpl)-(iLPL728).seqplus (pg42876/Project_DraftModels), a genome-scale metabolic model of Lactiplantibacillus plantarum WCFS1: subsystems with one or two reactions
The model file names no subsystems; reactions are grouped by the subsystem or pathway that their identifiers have in BiGG, VMH, KEGG or MetaCyc, so a group may be only a fragment of its pathway.

- L Tryptophan + 2 Oxoglutarate <-> L Glutamate + Indolepyruvate in the cytosol. aromatic amino acid transaminase Trp aKG (EC 2.6.1.27), encoded by COBRAProtein127 [lp_1280] or COBRAProtein129 [lp_2684].
Subsystem: Tryptophan metabolism

- Ammonia + H <-> Ammonium in the cytosol. nh4 Dissociation, no gene assigned.
Subsystem: Other

- ATP + R Glycerate -> ADP + 3 Phospho D glycerate + H in the cytosol. glycerate kinase (EC 2.7.1.31), encoded by COBRAProtein21 [lp_3266].
Subsystem: Glyoxylate Metabolism

- 2 Hydrogen peroxide -> O2 + 2 H2O in the cytosol. catalase (EC 1.11.1.21, 1.11.1.6), encoded by COBRAProtein36 [lp_3578]. Closed in the default model.
Subsystem: ROS Detoxification

- ITP + Cytidine -> IDP + CMP + H in the cytosol. cytidine kinase ITP (EC 2.7.1.48), encoded by COBRAProtein252 [lp_1562].
- ITP + Uridine -> IDP + UMP + H in the cytosol. uridine kinase ITPUridine (EC 2.7.1.48), encoded by COBRAProtein252 [lp_1562].
Subsystem: Pyrimidine metabolism

- NAD+ + D Sorbitol -> D Fructose + Nicotinamide adenine dinucleotide reduced + H in the cytosol. D sorbitol dehydrogenase (EC 1.1.1.14, 1.1.1.15), encoded by COBRAProtein24 [lp_3545].
- H2O + D Mannitol 1 phosphate -> D Mannitol + Phosphate in the cytosol. mannitol 1 phosphatase, no gene assigned.
Subsystem: Fructose and mannose metabolism

- ATP + H2O -> ADP + H + Phosphate in the cytosol. ATP maintenance requirment (EC 3.6.1.15, 3.6.1.3, 3.6.1.5), no gene assigned.
Subsystem: Biomass and maintenance functions

- Acetyl phosphate + H2O -> Acetate + H + Phosphate in the cytosol. acylphosphatase (EC 3.6.1.7), encoded by COBRAProtein692 [lp_1554].
Subsystem: Pyruvate Met

- ATP + Undecaprenol -> ADP + H + Undecaprenyl phosphate in the cytosol. undecaprenol kinase, encoded by COBRAProtein375 [lp_3407].
- S 2 Acetolactate + H -> R Acetoin + CO2 in the cytosol. acetolactate decarboxylase (EC 4.1.1.5), encoded by COBRAProtein716 [lp_2030].
Subsystem: Carbohydrate Metabolism

- Acetyl CoA + Bicarbonate + ATP -> ADP + Phosphate + Malonyl CoA + H in the cytosol. acetyl CoA carboxylase (EC 6.4.1.2), encoded by (COBRAProtein198 [lp_0592] and COBRAProtein196 [lp_0590] and COBRAProtein197 [lp_0591] and (COBRAProtein199 [lp_0854] or COBRAProtein193 [lp_0337]) and (COBRAProtein195 [lp_0589] or COBRAProtein194 [lp_0362])) or (COBRAProtein201 [lp_1678] and COBRAProtein202 [lp_1679] and COBRAProtein203 [lp_1680] and (COBRAProtein199 [lp_0854] or COBRAProtein193 [lp_0337]) and (COBRAProtein200 [lp_1676] or COBRAProtein194 [lp_0362])).
- 2 Acetyl CoA -> Acetoacetyl CoA + CoA in the cytosol. acetyl CoA C acetyltransferase (EC 2.3.1.9), no gene assigned.
Subsystem: Membrane Lipid Metabolism

- H2O + 2 Amino 4 hydroxy 6 erythro 1 2 3 trihydroxypropyl dihydropteridine triphosphate -> Dihydroneopterin monophosphate + Diphosphate in the cytosol. Dihydroneopterin triphosphate pyrophosphatase (EC 3.6.1.67), encoded by COBRAProtein30 [lp_3295].
- 2 Amino 4 hydroxy 6 D erythro 1 2 3 trihydroxypropyl 7 8 dihydropteridine -> 2 Amino 4 hydroxy 6 hydroxymethyl 7 8 dihydropteridine + Glycolaldehyde in the cytosol. dihydroneopterin aldolase, encoded by COBRAProtein62 [lp_3299].
Subsystem: Folate biosynthesis

- NAD+ + R R 2 3 Butanediol <-> R Acetoin + Nicotinamide adenine dinucleotide reduced + H in the cytosol. R R butanediol dehydrogenase (EC 1.1.1.4), no gene assigned.
- H2O + CO2 <-> Bicarbonate + H in the cytosol. carbonate dehydratase HCO3 equilibration reaction (EC 4.2.1.1), encoded by COBRAProtein403 [lp_2736].
Subsystem: Butanoate metabolism

- CoA + Hydroxymethylglutaryl CoA + H <-> Acetyl CoA + Acetoacetyl CoA + H2O in the cytosol. Hydroxymethylglutaryl CoA synthase (EC 2.3.3.10), encoded by COBRAProtein222 [lp_2067].
Subsystem: Cholesterol metabolism

- Pyruvate + Bicarbonate + ATP -> ADP + Phosphate + Oxaloacetate + H in the cytosol. pyruvate carboxylase (EC 6.4.1.1), encoded by COBRAProtein224 [lp_2136].
Subsystem: TCA cycle

- ATP + Diphosphate -> ADP + Inorganic triphosphate in the cytosol. polyphosphate kinase, encoded by COBRAProtein577 [lp_0842].
- Oxidized thioredoxin + H + Nicotinamide adenine dinucleotide phosphate reduced -> NADP+ + Reduced thioredoxin in the cytosol. thioredoxin reductase NADPH (EC 1.6.4.5, 1.8.1.9), encoded by COBRAProtein319 [lp_0761] or COBRAProtein320 [lp_2585].
Subsystem: Oxidative Phosphorylation

- Nitrate [extra_organism] + ATP [cytosol] + H2O [cytosol] -> ADP [cytosol] + Phosphate [cytosol] + Nitrate [cytosol] + H [cytosol]. nitrate transport via ABC system, encoded by COBRAProtein238 [lp_2077] and COBRAProtein237 [lp_2076].
Subsystem: ATP-driven transport

- Nicotinamide adenine dinucleotide reduced + O2 + 4 Hydroxyphenylacetate + H -> H2O + NAD+ + 3 4 Dihydroxyphenylacetate in the cytosol. 4 hydroxyphenylacetate 3 monooxygenase (EC 1.14.14.9), encoded by COBRAProtein139 [lp_0070].
Subsystem: 4 hydroxyphenylacetate catabolism

- tRNA Asn + ATP + L Asparagine -> AMP + L Asparaginyl tRNA Asn + Diphosphate + H in the cytosol. Asparaginyl tRNA synthetase (EC 6.1.1.22), encoded by COBRAProtein419 [lp_1740] or COBRAProtein418 [lp_0956].
Subsystem: tRNA charging

- beta D glucose 6 phosphate <-> beta D Glucose 1 phosphate in the cytosol. b phosphoglucomutase (EC 5.4.2.6), encoded by COBRAProtein244 [lp_0027] or COBRAProtein245 [lp_0066].
Subsystem: Carbohydrates and related molecules

- D Sorbitol [extra_organism] + Phosphoenolpyruvate [cytosol] -> D Sorbitol 6 phosphate [cytosol] + Pyruvate [cytosol]. D sorbitol transport via PEPPyr PTS, encoded by COBRAProtein5 [lp_1274] and ((COBRAProtein257 [lp_3618] and COBRAProtein259 [lp_3620] and COBRAProtein258 [lp_3619]) or (COBRAProtein260 [lp_3652] and COBRAProtein261 [lp_3653] and COBRAProtein262 [lp_3654])) and COBRAProtein4 [lp_1273].
Subsystem: PEP-dependent transporter

- Hydrogen peroxide + 2 Reduced glutathione -> 2 H2O + Oxidized glutathione in the cytosol. glutathione peroxidase (EC 1.11.1.9), encoded by COBRAProtein307 [lp_0220].
Subsystem: Glutathione metabolism

- Maltose + H2O -> 2 D Glucose in the cytosol. alpha glucosidase (EC 3.2.1.20), encoded by COBRAProtein351 [lp_0174].
- Maltose + Phosphate <-> beta D Glucose 1 phosphate + D Glucose in the cytosol. maltose phosphorylase (EC 2.4.1.8), encoded by COBRAProtein350 [lp_3530] or COBRAProtein348 [lp_0181] or COBRAProtein349 [lp_1730] or COBRAProtein347 [lp_0028].
Subsystem: Starch and sucrose metabolism

- 2 Aminoethyl phosphonate + Pyruvate -> L Alanine + Phosphonoacetaldehyde in the cytosol. 2 aminoethylphosphonate pyruvate transaminase, encoded by COBRAProtein364 [lp_0710].
Subsystem: Phosphonate and phosphinate metabolism

- H2O + N Acetyl D muramoyl L alanine -> L Alanine + N Acetyl D muramoate in the cytosol. N acetylmuramoyl L alanine amidase (EC 3.5.1.28), encoded by COBRAProtein366 [lp_1982].
Subsystem: Peptidoglycan biosynthesis

- Nicotinamide adenine dinucleotide reduced + H + Menaquinone 7 -> NAD+ + Menaquinol 7 in the cytosol. NADH dehydrogenase Menaquinone 7 no proton, encoded by COBRAProtein671 [lp_1069] or COBRAProtein670 [lp_0313].
- Menaquinol 7 [cytosol] + 0.5 O2 [cytosol] + 2 H [cytosol] -> Menaquinone 7 [cytosol] + H2O [cytosol] + 2 H [extra_organism]. menaquinol oxidase 71 protons, encoded by COBRAProtein650 [lp_1128] and COBRAProtein651 [lp_1129] and COBRAProtein648 [lp_1125] and COBRAProtein649 [lp_1126]. Closed in the default model.
Subsystem: Membrane bioenergetics

- alpha D Galactose 1 phosphate + UTP + H <-> UDPgalactose + Diphosphate in the cytosol. galactose 1 phosphate uridylyltransferase (EC 2.7.7.10, 2.7.7.64), encoded by COBRAProtein472 [lp_3480].
- H2O + Raffinose -> Sucrose + D Galactose in the cytosol. Raffinose galactohydrolase (EC 3.2.1, 3.2.1.22), encoded by COBRAProtein442 [lp_3485].
Subsystem: Galactose metabolism

- UDP N acetylmuramoyl L alanyl D glutamate + ATP + L Lysine -> ADP + Phosphate + 2 H + UDP N acetylmuramoyl L alanyl D glutamyl L lysine in the cytosol. UDP N acetylmuramoyl L alanyl D glutamate lysine synthetase alpha glutamate, encoded by COBRAProtein443 [lp_2380].
Subsystem: Cplx Carb

- ATP + Thiamin -> AMP + Thiamine diphosphate + H in the cytosol. thiamine diphosphokinase (EC 2.7.6.2), encoded by COBRAProtein359 [lp_1622].
Subsystem: Thiamine metabolism

- 5 amino 1 5 phospho D ribosyl imidazole + H2O -> 4 Amino 5 hydroxymethyl 2 methylpyrimidine + Phosphate + Glycolaldehyde + 0.5 O2 in the cytosol. 4 amino 5 hydroxymethyl 2 methylpyrimidine synthetase, encoded by COBRAProtein382 [lp_3492] or COBRAProtein380 [lp_1072] or COBRAProtein381 [lp_2936].
Subsystem: Coenzymes and prosthetic groups

- 5 amino 1 5 phospho D ribosyl imidazole + CO2 -> 5 amino 1 5 phospho D ribosyl imidazole 4 carboxylate + H in the cytosol. phosphoribosylaminoimidazole carboxylase (EC 4.1.1.21), encoded by (COBRAProtein394 [lp_2729] and COBRAProtein393 [lp_2728]) or (COBRAProtein394 [lp_2729] and COBRAProtein392 [lp_1141]).
Subsystem: IMP Biosynthesis

- D 4 Phosphopantothenate + L Cysteine + CTP -> CDP + H + Phosphate + N R 4 Phosphopantothenoyl L cysteine in the cytosol. phosphopantothenate cysteine ligase (EC 6.3.2.5), encoded by COBRAProtein411 [lp_1614].
Subsystem: Vitamins and Cofactor Biosynthesis

- 5 Phospho alpha D ribose 1 diphosphate + Nicotinate + H -> Diphosphate + Nicotinate D ribonucleotide in the cytosol. NAPRTase (EC 2.4.2.11), encoded by COBRAProtein126 [lp_2771] or COBRAProtein125 [lp_0565].
Subsystem: Nicotinate and nicotinamide metabolism

- ATP + H + Sulfate -> Adenosine 5 phosphosulfate + Diphosphate in the cytosol. sulfate adenylyltransferase (EC 2.7.7.4), encoded by COBRAProtein365 [lp_1378].
Subsystem: Nucleotides

- Phenylpyruvate + H -> Phenylacetaldehyde + CO2 in the cytosol. Phenylpyruvate decarboxylase (EC 4.1.1.-, 4.1.1.43), no gene assigned.
Subsystem: Aromatic Compounds Degradation, Phenylacetyl CoA Catabolom

- cellobiose [extra_organism] + Phosphoenolpyruvate [cytosol] -> Pyruvate [cytosol] + 6 Phospho beta D glucosyl 1 4 D glucose [cytosol]. cellobiose transport via PEPPyr PTS, encoded by (COBRAProtein5 [lp_1274] and ((COBRAProtein662 [lp_3009] and COBRAProtein661 [lp_3008] and COBRAProtein663 [lp_3010]) or (COBRAProtein660 [lp_2781] and COBRAProtein659 [lp_2780])) and COBRAProtein4 [lp_1273]) or (COBRAProtein5 [lp_1274] and COBRAProtein4 [lp_1273]).
Subsystem: Transport, Inner Membrane

- NAD+ + H2O + D Glyceraldehyde -> Nicotinamide adenine dinucleotide reduced + R Glycerate + 2 H in the cytosol. aldehyde dehydrogenase D glyceraldehyde NAD (EC 1.2.1.3), encoded by COBRAProtein3 [lp_0047].
Subsystem: Glycerolipid metabolism

- CTP + sn Glycerol 3 phosphate + H -> CDPglycerol + Diphosphate in the cytosol. glycerol 3 phosphate cytidylyltransferase (EC 2.7.7.39), encoded by COBRAProtein621 [lp_1248] or COBRAProtein620 [lp_0267].
Subsystem: Teichoic acid biosynthesis

- 4 Aminobenzoate [cytosol] <-> 4 Aminobenzoate [extra_organism]. para aminobenzoic acid transport, no gene assigned.
Subsystem: Transport of unknown mechanism

- H2O + Phosphonoacetaldehyde -> Acetaldehyde + Phosphate in the cytosol. phosphonoacetaldehyde hydrolase (EC 3.11.1.1), encoded by COBRAProtein278 [lp_0711].
Subsystem: aminophosphonate metabolism

- L Homocysteine + 5 Methyltetrahydropteroyltri L glutamate -> L Methionine + Tetrahydropteroyltri L glutamate in the cytosol. 5 methyltetrahydropteroyltriglutamate homocysteine S methyltransferase, encoded by COBRAProtein690 [lp_1375].
Subsystem: Methionine and cysteine metabolism

- D Sorbitol [extra_organism] + H [extra_organism] <-> D Sorbitol [cytosol] + H [cytosol]. D sorbitol transport in via proton symport, no gene assigned.
Subsystem: Secondary transporters